Glycolysis / Gluconeogenesis in Clostridium sp. (strain SY8519)
Subsystem of Path2Models BMID000000141899, a genome-scale metabolic model of Clostridium sp. (strain SY8519). It holds 41 reactions and 58 genes.
The model assigns no subsystems; reactions are grouped by the KEGG pathway of their KEGG reaction, so a group may be only a fragment of its pathway. Arrows are two-way because the pipeline did not curate directions.

reaction | equation | compartment | EC | gene rule | PMID
D-fructose-1,6-bisphosphate D-glyceraldehyde-3-phosphate-lyase (glycerone-phosphate-forming) | D-fructofuranose 1,6-bisphosphate(4-) <-> D-glyceraldehyde 3-phosphate + glycerone phosphate | intracellular | 4.1.2.13 | CXIVA_15500 or CXIVA_15920 or MetaCyc_GHDR_1592_MONOMER | -
D-glyceraldehyde-3-phosphate:NAD+ oxidoreductase (phosphorylating) | H(+) + NADH(2-) + 3-phosphonato-D-glyceroyl phosphate(4-) <-> D-glyceraldehyde 3-phosphate + NAD(+) + phosphate | intracellular | 1.2.1.12, 1.2.1.13, 1.2.1.59 | CXIVA_19530 or CXIVA_24970 | -
D-glyceraldehyde-3-phosphate aldose-ketose-isomerase | glycerone phosphate <-> D-glyceraldehyde 3-phosphate | intracellular | 5.3.1.1 | CXIVA_24940 or MetaCyc_GHDR_2551_MONOMER | -
D-glyceraldehyde-3-phosphate:ferredoxin oxidoreductase | 2 H(+) + 3-phospho-D-glycerate + 2 reduced ferredoxin <-> 2 oxidized ferredoxin + H2O + D-glyceraldehyde 3-phosphate | intracellular | 1.2.7.5, 1.2.7.6 | CXIVA_17090 | -
D-glyceraldehyde-3-phosphate:NADP+ oxidoreductase (phosphorylating) | H(+) + 3-phosphonato-D-glyceroyl phosphate(4-) + NADPH <-> NADP(+) + D-glyceraldehyde 3-phosphate + phosphate | intracellular | 1.2.1.13, 1.2.1.59 | CXIVA_19530 or CXIVA_24970 or MetaCyc_GHDR_2554_MONOMER | -
D-glyceraldehyde 3-phosphate:NADP+ oxidoreductase | H2O + NADP(+) + D-glyceraldehyde 3-phosphate <-> 2 H(+) + 3-phospho-D-glycerate + NADPH | intracellular | 1.2.1.9 | CXIVA_17090 or MetaCyc_GHDR_2554_MONOMER | -
2-Phospho-D-glycerate 2,3-phosphomutase | 3-phospho-D-glycerate <-> 2-phospho-D-glycerate | intracellular | 5.4.2.1, 5.4.2.4 | CXIVA_04280 or CXIVA_24930 or MetaCyc_GHDR_2550_MONOMER | -
2-phospho-D-glycerate hydro-lyase (phosphoenolpyruvate-forming) | H2O + phosphoenolpyruvate <-> 2-phospho-D-glycerate | intracellular | 4.2.1.11 | CXIVA_04670 or MetaCyc_GHDR_489_MONOMER | -
ATP:3-phospho-D-glycerate 1-phosphotransferase | 3-phosphonato-D-glyceroyl phosphate(4-) + ADP <-> 3-phospho-D-glycerate + ATP | intracellular | 2.7.2.3 | CXIVA_24950 or MetaCyc_GHDR_2552_MONOMER | -
Ethanol:NADP+ oxidoreductase | H(+) + NADPH + acetaldehyde <-> ethanol + NADP(+) | intracellular | 1.1.1.1, 1.1.1.184, 1.1.1.191, 1.1.1.2, 1.1.1.21, 1.1.1.215, 1.1.1.263, 1.1.1.265, 1.1.1.283, 1.1.1.71, 1.1.1.72, 1.1.1.79, 1.1.1.91 | CXIVA_06080 | -
ethanol:NAD+ oxidoreductase | H(+) + NADH(2-) + acetaldehyde <-> ethanol + NAD(+) | intracellular | 1.1.1.1, 1.1.1.6, 1.1.1.71, 1.1.1.78 | CXIVA_06080 or MetaCyc_GHDR_349_MONOMER or MetaCyc_GHDR_631_MONOMER | -
ethanol:cytochrome c oxidoreductase | 2 H(+) + 2 ferrocytochrome c + acetaldehyde <-> 2 ferricytochrome c + ethanol | intracellular | 1.1.2.8 | CXIVA_06080 | -
ethanol:cytochrome c oxidoreductase | 2 H(+) + 2 a reduced cytochrome cL + acetaldehyde <-> ethanol + 2 Cytochrome cL | intracellular | 1.1.2.7 | CXIVA_06080 | -
(S)-Lactate:NAD+ oxidoreductase | H(+) + NADH(2-) + pyruvate <-> (S)-lactate + NAD(+) | intracellular | 1.1.1.27 | CXIVA_19490 or MetaCyc_GHDR_1424_MONOMER | -
enzyme N6-(dihydrolipoyl)lysine:NAD+ oxidoreductase | H(+) + NADH(2-) + Enzyme N6-(lipoyl)lysine <-> dihydrolipoylprotein + NAD(+) | intracellular | 1.8.1.4 | CXIVA_11220 or CXIVA_11230 or CXIVA_11240 or CXIVA_11250 or CXIVA_16260 or CXIVA_20440 or CXIVA_20450 or CXIVA_20460 or CXIVA_20470 | -
acetyl-CoA:enzyme N6-(dihydrolipoyl)lysine S-acetyltransferase | dihydrolipoylprotein + acetyl-CoA(4-) <-> CoA + [Dihydrolipoyllysine-residue acetyltransferase] S-acetyldihydrolipoyllysine | intracellular | 2.3.1.12 | CXIVA_20440 or CXIVA_20450 or CXIVA_20460 or CXIVA_20470 | -
R03270 | H(+) + [Dihydrolipoyllysine-residue acetyltransferase] S-acetyldihydrolipoyllysine + Thiamine diphosphate <-> 2-Hydroxyethyl-ThPP + Enzyme N6-(lipoyl)lysine | intracellular | 1.2.4.1 | CXIVA_20440 or CXIVA_20450 or CXIVA_20460 or CXIVA_20470 | -
pyruvate:thiamin diphosphate acetaldehydetransferase (decarboxylating) | H(+) + H(+) + pyruvate + Thiamine diphosphate <-> CO(2) + 2-Hydroxyethyl-ThPP | intracellular | 1.2.4.1, 2.2.1.6, 4.1.1.1 | CXIVA_16510 or CXIVA_21870 or CXIVA_24100 or CXIVA_20440 or CXIVA_20450 or CXIVA_20460 or CXIVA_20470 | -
ATP:oxaloacetate carboxy-lyase (transphosphorylating;phosphoenolpyruvate-forming) | CO(2) + ADP + phosphoenolpyruvate <-> ATP + oxaloacetate | intracellular | 4.1.1.49 | CXIVA_07330 or MetaCyc_GHDR_757_MONOMER | -
GTP:oxaloacetate carboxy-lyase (adding GTP;phosphoenolpyruvate-forming) | H(+) + oxaloacetate + GTP <-> CO(2) + GDP(2-) + phosphoenolpyruvate | intracellular | 4.1.1.32 | CXIVA_07330 or MetaCyc_GHDR_757_MONOMER | -
pyruvate:ferredoxin 2-oxidoreductase (CoA-acetylating) | H(+) + CO(2) + reduced ferredoxin + acetyl-CoA(4-) <-> CoA + oxidized ferredoxin + pyruvate | intracellular | 1.2.7.-, 1.2.7.1 | CXIVA_20440 or CXIVA_20450 or CXIVA_20460 or CXIVA_20470 or CXIVA_21000 or CXIVA_04690 or CXIVA_14340 or MetaCyc_GHDR_1162_MONOMER or MetaCyc_GHDR_2095_MONOMER or MetaCyc_GHDR_2096_MONOMER or MetaCyc_GHDR_2097_MONOMER or MetaCyc_GHDR_2098_MONOMER | -
ATP:pyruvate 2-O-phosphotransferase | pyruvate + ATP <-> H(+) + ADP + phosphoenolpyruvate | intracellular | 2.7.1.40 | CXIVA_13380 or MetaCyc_GHDR_1377_MONOMER | -
ITP:oxaloacetate carboxy-lyase (adding ITP; phosphoenolpyruvate-forming) | H(+) + CO(2) + phosphoenolpyruvate + IDP <-> ITP(3-) + oxaloacetate | intracellular | 4.1.1.32, 4.1.1.49 | CXIVA_07330 | -
Acetaldehyde:NAD+ oxidoreductase | H2O + acetaldehyde + NAD(+) <-> 2 H(+) + NADH(2-) + acetate | intracellular | 1.17.1.4, 1.2.1.18, 1.2.1.19, 1.2.1.21, 1.2.1.22, 1.2.1.24, 1.2.1.28, 1.2.1.3, 1.2.1.31, 1.2.1.32, 1.2.1.36, 1.2.1.39, 1.2.1.41, 1.2.1.46, 1.2.1.47, 1.2.1.48, 1.2.1.5, 1.2.1.69, 1.2.1.8, 1.5.1.12 | MetaCyc_GHDR_1644_MONOMER or MetaCyc_GHDR_2676_MONOMER | -
Acetate:CoA ligase (ADP-forming) | CoA + acetate + ATP <-> acetyl-CoA(4-) + ADP + phosphate | intracellular | 6.2.1.13 | - | -
Acetate:CoA ligase (AMP-forming) | diphosphate(3-) + AMP + acetyl-CoA(4-) <-> CoA + acetate + ATP | intracellular | 6.2.1.1 | MetaCyc_GHDR_650_MONOMER | -
ATP:D-fructose-6-phosphate 1-phosphotransferase | H(+) + D-fructofuranose 1,6-bisphosphate(4-) + ADP <-> ATP + beta-D-fructofuranose 6-phosphate(2-) | intracellular | 2.7.1.11 | CXIVA_05280 or CXIVA_05500 or MetaCyc_GHDR_550_MONOMER | -
D-Fructose-1,6-bisphosphate 1-phosphohydrolase | H2O + D-fructofuranose 1,6-bisphosphate(4-) <-> beta-D-fructofuranose 6-phosphate(2-) + phosphate | intracellular | 3.1.3.11 | CXIVA_05500 or CXIVA_05280 or MetaCyc_GHDR_572_MONOMER | -
alpha-D-Glucose 6-phosphate ketol-isomerase | beta-D-fructofuranose 6-phosphate(2-) <-> alpha-D-glucose 6-phosphate(2-) | intracellular | 5.3.1.9 | CXIVA_07590 | -
alpha-D-Glucose 1-phosphate 1,6-phosphomutase | alpha-D-glucose 6-phosphate(2-) <-> alpha-D-glucose 1-phosphate(2-) | intracellular | 5.4.2.10, 5.4.2.2, 5.4.2.5, 5.4.2.6, 5.4.2.8 | CXIVA_11800 or MetaCyc_GHDR_1218_MONOMER | -
alpha-D-Glucose 6-phosphate ketol-isomerase | alpha-D-glucose 6-phosphate(2-) <-> beta-D-glucose 6-phosphate(2-) | intracellular | 5.1.3.15, 5.3.1.9 | CXIVA_07590 | -
D-glucose-6-phosphate aldose-ketose-isomerase | beta-D-fructofuranose 6-phosphate(2-) <-> beta-D-glucose 6-phosphate(2-) | intracellular | 5.3.1.9 | CXIVA_07590 or MetaCyc_GHDR_1448_MONOMER | -
ATP:beta-D-glucose 6-phosphotransferase | H(+) + beta-D-glucose 6-phosphate(2-) + ADP <-> beta-D-glucose + ATP | intracellular | 2.7.1.1, 2.7.1.2 | CXIVA_04160 or MetaCyc_GHDR_438_MONOMER | -
Polyphosphate:D-glucose 6-phosphotransferase | beta-D-glucose + an oligophosphate <-> an oligophosphate + beta-D-glucose 6-phosphate(2-) | intracellular | 2.7.1.63 | CXIVA_04160 | -
Polyphosphate:D-glucose 6-phosphotransferase | an oligophosphate + alpha-D-glucose <-> an oligophosphate + alpha-D-glucose 6-phosphate(2-) | intracellular | 2.7.1.63 | CXIVA_04160 | -
ATP:alpha-D-glucose 6-phosphotransferase | H(+) + alpha-D-glucose 6-phosphate(2-) + ADP <-> ATP + alpha-D-glucose | intracellular | 2.7.1.1, 2.7.1.2 | CXIVA_04160 | -
alpha-D-Glucose 6-phosphate phosphohydrolase | H2O + alpha-D-glucose 6-phosphate(2-) <-> phosphate + alpha-D-glucose | intracellular | 3.1.3.9 | CXIVA_04160 | -
ADP:D-glucose 6-phosphotransferase | H(+) + AMP + alpha-D-glucose 6-phosphate(2-) <-> ADP + alpha-D-glucose | intracellular | 2.7.1.147 | CXIVA_04160 | -
D-glucose 1-epimerase | beta-D-glucose <-> alpha-D-glucose | intracellular | 5.1.3.3 | - | -
ADP:D-glucose 6-phosphotransferase | H(+) + AMP + beta-D-glucose 6-phosphate(2-) <-> beta-D-glucose + ADP | intracellular | 2.7.1.147 | CXIVA_04160 | -
ADP:D-fructose-6-phosphate 1-phosphotransferase | H(+) + AMP + D-fructofuranose 1,6-bisphosphate(4-) <-> ADP + beta-D-fructofuranose 6-phosphate(2-) | intracellular | 2.7.1.146 | CXIVA_05280 or CXIVA_05500 | -

Genes: CXIVA_15500, CXIVA_15920, MetaCyc_GHDR_1592_MONOMER, CXIVA_06080, MetaCyc_GHDR_349_MONOMER, MetaCyc_GHDR_631_MONOMER, CXIVA_19490, MetaCyc_GHDR_1424_MONOMER, CXIVA_13380, MetaCyc_GHDR_1377_MONOMER, CXIVA_04670, MetaCyc_GHDR_489_MONOMER, CXIVA_04280, CXIVA_24930, MetaCyc_GHDR_2550_MONOMER, CXIVA_19530, CXIVA_24970, CXIVA_24940, MetaCyc_GHDR_2551_MONOMER, CXIVA_05280, CXIVA_05500, MetaCyc_GHDR_550_MONOMER, MetaCyc_GHDR_572_MONOMER, CXIVA_07590, CXIVA_11800, MetaCyc_GHDR_1218_MONOMER, MetaCyc_GHDR_1448_MONOMER, CXIVA_04160, MetaCyc_GHDR_438_MONOMER, CXIVA_24950, MetaCyc_GHDR_2552_MONOMER, CXIVA_07330, MetaCyc_GHDR_757_MONOMER, CXIVA_20440, CXIVA_20450, CXIVA_20460, CXIVA_20470, CXIVA_21000, CXIVA_04690, CXIVA_14340, MetaCyc_GHDR_1162_MONOMER, MetaCyc_GHDR_2095_MONOMER, MetaCyc_GHDR_2096_MONOMER, MetaCyc_GHDR_2097_MONOMER, MetaCyc_GHDR_2098_MONOMER, CXIVA_17090, CXIVA_16510, CXIVA_21870, CXIVA_24100, MetaCyc_GHDR_2554_MONOMER, CXIVA_11220, CXIVA_11230, CXIVA_11240, CXIVA_11250, CXIVA_16260, MetaCyc_GHDR_650_MONOMER, MetaCyc_GHDR_1644_MONOMER, MetaCyc_GHDR_2676_MONOMER